One subsystem of I48 (AGStecher/OMM12-Resource), a genome-scale metabolic model of Bacteroides caecimuris: 15 reactions and 15 genes.

1. Acetyl-CoA:formate C-acetyltransferase, EC 2.3.1.54
   Pyruvate + CoA → Formate + Acetyl-CoA  (cytosol)
   Genes: QQR17144_1

2. acetyl-CoA:phosphate acetyltransferase, EC 2.3.1.8
   Phosphate + Acetyl-CoA ⇌ CoA + Acetylphosphate  (cytosol)
   Genes: QQR18919_1

3. ATP:acetate phosphotransferase, EC 2.7.2.1
   ATP + Acetate ⇌ ADP + Acetylphosphate  (cytosol)
   Genes: QQR18918_1

4. (S)-malate:NAD+ oxidoreductase, EC 1.1.1.37
   NAD + L-Malate ⇌ H+ + NADH + Oxaloacetate  (cytosol)
   Genes: QQR18747_1

5. (R)-Methylmalonyl-CoA CoA-carbonylmutase, EC 5.4.99.2
   L-methylmalonyl-CoA ⇌ Succinyl-CoA  (cytosol)
   Genes: QQR16610_1 and QQR16611_1

6. (S)-malate hydro-lyase (fumarate-forming), EC 4.2.1.2
   L-Malate ⇌ H2O + Fumarate  (cytosol)
   Genes: QQR16498_1

7. fumarate reductase, EC 1.3.5.1
   Fumarate + Menaquinol 8 → Succinate + Menaquinone 8  (cytosol)
   Genes: (QQR15814_1 or QQR15897_1) and QQR15896_1

8. fumarate reductase complex (i.e. FRD, involved in anaerobic respiration, repressed in aerobic respiration), EC 1.3.5.1
   Succinate + Ubiquinone-8 → Fumarate + Ubiquinol-8  (cytosol)
   Genes: QQR15814_1 or QQR15897_1

9. fumarate reductase, EC 1.3.5.1
   Fumarate + 2-Demethylmenaquinol 8 → Succinate + 2-Demethylmenaquinone 8  (cytosol)
   Genes: (QQR15814_1 or QQR15897_1) and QQR15896_1

10. Succinic dehydrogenase, EC 1.3.5.1
   Succinate + Ubiquinone-6 → Fumarate + Ubiquinol-6  (cytosol)
   Genes: QQR15814_1 or QQR15897_1

11. succinate dehydrogenase (menaquinol 7:0 proton), EC 1.3.5.1
   Fumarate [cytosol] + mql7 [extracellular space] ⇌ Succinate [cytosol] + Menaquinone 7 [extracellular space]
   Genes: (QQR15814_1 or QQR15897_1) and QQR15896_1

12. succinate dehydrogenase (methylmenaquinol 7: 0proton), EC 1.3.5.1
   Fumarate [cytosol] + methymenaquinol 7 [extracellular space] → Succinate [cytosol] + methylmenaquinone 7 [extracellular space]
   Genes: (QQR15814_1 or QQR15897_1) and QQR15896_1

13. Methylmalonyl-CoA epimerase, EC 5.1.99.1
   L-methylmalonyl-CoA ⇌ D-methylmalonyl-CoA  (cytosol)

14. propanoyl-CoA:formate C-propanoyltransferase, EC 2.3.1.54
   CoA + 2-Oxobutyrate → Formate + Propionyl-CoA  (cytosol)
   Genes: QQR17144_1

15. methylmalonyl-CoA carboxy-lyase, EC 4.1.1.9
   H+ + L-methylmalonyl-CoA → CO2 + Propionyl-CoA  (cytosol)
   Genes: (QQR15662_1 or QQR16733_1 or QQR16832_1) and (QQR16823_1 or QQR16829_1)

Subsystem: (S)-lactate fermentation to propanoate, acetate and hydrogen